Valine, leucine and isoleucine biosynthesis in Salinispora tropica CNB-440
Subsystem of KBase model GCF_000016425.1, a genome-scale metabolic model of Salinispora tropica CNB-440. It holds 9 reactions and 9 genes.
The model file names no subsystems; reactions are grouped by the subsystem or pathway that their identifiers have in BiGG, VMH, KEGG or MetaCyc, so a group may be only a fragment of its pathway.

reaction | equation | compartment | EC | gene rule | PMID
acetyl-CoA:3-methyl-2-oxobutanoate C-acetyltransferase (thioester-hydrolysing, carboxymethyl-forming) | H2O + Acetyl-CoA + 3-Methyl-2-oxobutanoate -> CoA + H+ + 2-Isopropylmalate | cytosol | 2.3.3.13, 4.1.3.12 | leuA [STROP_RS01145] | -
2-Isopropylmalate hydro-lyase | 2-Isopropylmalate <-> H2O + 2-Isopropylmaleate | cytosol | 4.2.1.33 | leuD [STROP_RS06355] or leuC [STROP_RS06350] or (leuD [STROP_RS06355] and leuC [STROP_RS06350]) | -
3-Isopropylmalate hydro-lyase | 3-Isopropylmalate <-> H2O + 2-Isopropylmaleate | cytosol | 4.2.1.33 | leuD [STROP_RS06355] or leuC [STROP_RS06350] or (leuD [STROP_RS06355] and leuC [STROP_RS06350]) | -
(S)-2-Aceto-2-hydroxybutanoate:NADP+ oxidoreductase (isomerizing) | 2-Aceto-2-hydroxybutanoate <-> (R)-3-Hydroxy-3-methyl-2-oxopentanoate | cytosol | 1.1.1.86, 5.4.99.3 | ilvC [STROP_RS06220] | -
(R)-2,3-Dihydroxy-3-methylpentanoate:NADP+ oxidoreductase (isomerizing) | NADP + 2,3-Dihydroxy-3-methylvalerate <-> NADPH + H+ + (R)-3-Hydroxy-3-methyl-2-oxopentanoate | cytosol | 1.1.1.86 | ilvC [STROP_RS06220] | -
3-Isopropylmalate:NAD+ oxidoreductase | NAD + 3-Isopropylmalate <-> NADH + H+ + 2-isopropyl-3-oxosuccinate | cytosol | 1.1.1.85 | STROP_RS06240 | -
L-Isoleucine:NAD+ oxidoreductase(deaminating) | H2O + NAD + L-Isoleucine <-> NADH + NH3 + H+ + 3MOP | cytosol | 1.4.1.9 | STROP_RS00800 | -
(R)-2,3-Dihydroxy-3-methylpentanoate hydro-lyase | 2,3-Dihydroxy-3-methylvalerate -> H2O + 3MOP | cytosol | 4.2.1.9 | STROP_RS05150 and ilvD [STROP_RS06200] and STROP_RS06185 | -
(R)-2,3-Dihydroxy-3-methylbutanoate:NADP+ oxidoreductase (isomerizing) | NADP + 2,3-Dihydroxy-isovalerate <-> NADPH + H+ + 2-Oxo-3-hydroxyisovalerate | cytosol | 1.1.1.86 | ilvC [STROP_RS06220] | -